Pathway: Bacterial secretion system - Actinomyces sp. HMT 175
KEGG pathway achn03070
Organism: Actinomyces sp. HMT 175 (Prokaryotes > Bacteria > Actinomycetota > Actinomyces)
Projected from a reference pathway through KEGG orthologs, so not all of it need apply to this organism.
Only part of this genome's gene assignments is listed here.
Class: Environmental Information Processing > Membrane transport

[Genes]
  secA (JJJ14_09525): preprotein translocase subunit SecA [K03070; EC 7.4.2.8]
  secE (JJJ14_02685): preprotein translocase subunit SecE [K03073]
  secF (JJJ14_06830): preprotein translocase subunit SecF [K03074]
  secG (JJJ14_06175): preprotein translocase subunit SecG [K03075]
  secY (JJJ14_02955): preprotein translocase subunit SecY [K03076]
  ffh (JJJ14_08220): signal recognition particle subunit SRP54 [K03106; EC 3.6.5.4]
  ftsY (JJJ14_08245): fused signal recognition particle receptor [K03110]
  tatA (JJJ14_06410): sec-independent protein translocase protein TatA [K03116]
  tatC (JJJ14_06405): sec-independent protein translocase protein TatC [K03118]
  yajC (JJJ14_06840): preprotein translocase subunit YajC [K03210]
  yidC (JJJ14_12515): YidC/Oxa1 family membrane protein insertase [K03217]
